blankName (saracardoso/Metabolic_Models), a genome-scale metabolic model of Homo sapiens: subsystems with one or two reactions

Fatty acid desaturation (odd-chain)
- H+ + heptadecanoyl-CoA + NADPH + O2 => (10Z)-heptadecenoyl-CoA + 2 H2O + NADP+ in the cytosol. MAR02288 (EC 1.14.19.1), encoded by SCD or SCD5.
- H+ + heptadecanoyl-CoA + NADPH + O2 => 9-heptadecenoyl-CoA + 2 H2O + NADP+ in the cytosol. MAR02289 (EC 1.14.19.1), encoded by SCD or SCD5. Closed in the default model.

Lipoic acid metabolism
- H+ + lipoic acid + NADH <=> dihydrolipoate + NAD+ in the cytosol. MAR06397 (EC 1.8.1.4), encoded by DLD.

Beta oxidation of odd-chain fatty acids (peroxisomal)
- 10 CoA + 10 H2O + 10 NAD+ + 10 O2 + tricosanoyl-CoA => 10 acetyl-CoA + 10 H+ + 10 H2O2 + 10 NADH + propanoyl-CoA in the peroxisome. MAR03056, no gene assigned. PMID 16756494. Closed in the default model.

Urea cycle
- 2 ATP + CO2 + H2O + NH4+ => 2 ADP + carbamoyl-phosphate + 3 H+ + Pi in the mitochondria. Carbon-Dioxide:Ammonia Ligase (ADP-Forming, Carbamate-Phosphorylating) (EC 6.3.4.16), encoded by CPS1. PMID 15897806, 175068, 2893372, 3886433, 4347313, 7248316. Closed in the default model.
- 4-aminobutanal <=> 1-pyrroline + H2O in the cytosol. RE0691C, no gene assigned. PMID 10047787, 7040832.

Vitamin C metabolism
- monodehydroascorbate => dehydroascorbic acid + H+ in the cytosol. RE2898C (EC 1.1.1.188), no gene assigned. PMID 11160563.

Vitamin B2 metabolism
- FAD + H2O => AMP + 2 H+ + FMN in the extracellular. FAD Diphosphatase, encoded by ENPP1.

CoA catabolism
- H2O + CoA => Pi + dephospho-CoA in the extracellular. Lysosomal Acid Phosphorylase (CoA), no gene assigned. Closed in the default model.

Hippurate metabolism
- ATP + CoA + benzoate => AMP + PPi + Benzoyl Coenzyme A in the mitochondria. Benzoyl Coenzyme A Formation, no gene assigned. PMID 20849615, 23342949.
- glycine + Benzoyl Coenzyme A => CoA + H+ + hippurate in the mitochondria. Hippurate (Benzoylglycinate) Formation, no gene assigned. PMID 20849615, 23342949.